Nucleotide Salvage Pathway in an organism or community that the file does not name
Subsystem of target_model_Cluster05_otherks_nrps_t1pks (kaist-sbml/gem), a genome-scale metabolic model of an organism or community that the file does not name. It holds 97 reactions and 45 genes.

reaction | equation | compartment | EC | gene rule | PMID
2',3'-cyclic-nucleotide phosphodiesterase (UMP) | 2',3'-Cyclic UMP + H2O → 3'-UMP + H+ | extracellular | - | SAP1_RS32075 | -
3'-nucleotidase (UMP) | H2O + 3'-UMP → Uridine + Phosphate | extracellular | - | SAP1_RS32075 | -
2',3'-cyclic-nucleotide phosphodiesterase (CMP) | 2',3'-Cyclic CMP + H2O → H+ + 3'-cmp | extracellular | - | SAP1_RS32075 | -
3'-nucleotidase (CMP) | 3'-cmp + H2O → Cytidine + Phosphate | extracellular | - | SAP1_RS32075 | -
2',3'-cyclic-nucleotide phosphodiesterase (AMP) | 2',3'-Cyclic AMP + H2O → 3'-AMP + H+ | extracellular | - | SAP1_RS32075 | -
3'-nucleotidase (AMP) | 3'-AMP + H2O → Phosphate + Adenosine | extracellular | - | SAP1_RS32075 | -
2',3'-cyclic-nucleotide phosphodiesterase (GMP) | 2',3'-Cyclic GMP + H2O → H+ + 3'-GMP | extracellular | - | SAP1_RS32075 | -
3'-nucleotidase (GMP) | 3'-GMP + H2O → Phosphate + Guanosine | extracellular | - | SAP1_RS32075 | -
Adenosine deaminase | H2O + Adenosine + H+ → Inosine + Ammonium | cytoplasm | 3.5.4.4 | SAP1_RS13560 or SAP1_RS25405 or SAP1_RS28860 or SAP1_RS17435 or SAP1_RS06345 or SAP1_RS17435 or SAP1_RS06345 | -
purine-nucleoside phosphorylase (Inosine) | Inosine + Phosphate ⇌ Hypoxanthine + alpha-D-Ribose 1-phosphate | cytoplasm | 2.4.2.1, 2.4.2.15 | SAP1_RS17355 | -
hypoxanthine dehydrogenase | Hypoxanthine + NAD+ + H2O → NADH + H+ + Xanthine | cytoplasm | 1.17.1.4 | (SAP1_RS10910 and SAP1_RS10900) or (SAP1_RS08200 and SAP1_RS38015 and SAP1_RS38020 and SAP1_RS08195 and SAP1_RS38025) or (SAP1_RS10900 and SAP1_RS38025 and SAP1_RS38020 and SAP1_RS08195 and SAP1_RS08200 and SAP1_RS38015 and SAP1_RS03090) | -
purine-nucleoside phosphorylase (Xanthosine) | Phosphate + Xanthosine ⇌ alpha-D-Ribose 1-phosphate + Xanthine | cytoplasm | 2.4.2.-, 2.4.2.1 | SAP1_RS17355 | -
purine-nucleoside phosphorylase (Adenosine) | Adenosine + Phosphate ⇌ Adenine + alpha-D-Ribose 1-phosphate | cytoplasm | 2.4.2.1 | SAP1_RS17355 | -
adenine phosphoribosyltransferase | 5-Phospho-alpha-D-ribose 1-diphosphate + Adenine → Diphosphate + AMP | cytoplasm | 2.4.2.7, 2.4.2.8 | SAP1_RS35245 | -
purine-nucleoside phosphorylase (Deoxyadenosine) | Deoxyadenosine + Phosphate ⇌ Adenine + 2-Deoxy-D-ribose 1-phosphate | cytoplasm | 2.4.2.1 | SAP1_RS17355 | -
deoxyuridine phosphorylase | Deoxyuridine + Phosphate ⇌ 2-Deoxy-D-ribose 1-phosphate + Uracil | cytoplasm | 2.4.2.1, 2.4.2.2, 2.4.2.3 | SAP1_RS17465 | -
purine-nucleoside phosphorylase (Deoxyguanosine) | Deoxyguanosine + Phosphate ⇌ Guanine + 2-Deoxy-D-ribose 1-phosphate | cytoplasm | 2.4.2.1, 2.4.2.4 | SAP1_RS17355 | -
purine-nucleoside phosphorylase (Deoxyinosine) | Deoxyinosine + Phosphate ⇌ Hypoxanthine + 2-Deoxy-D-ribose 1-phosphate | cytoplasm | 2.4.2.1, 2.4.2.4 | SAP1_RS17355 | -
thymidine phosphorylase | Thymidine + Phosphate ⇌ 2-Deoxy-D-ribose 1-phosphate + Thymine | cytoplasm | 2.4.2.2, 2.4.2.4 | SAP1_RS17465 | -
hypoxanthine phosphoribosyltransferase (Hypoxanthine) | Hypoxanthine + 5-Phospho-alpha-D-ribose 1-diphosphate → IMP + Diphosphate | cytoplasm | 2.4.2.8 | SAP1_RS24170 | -
guanine phosphoribosyltransferase | 5-Phospho-alpha-D-ribose 1-diphosphate + Guanine → Diphosphate + GMP | cytoplasm | 2.4.2.22, 2.4.2.7, 2.4.2.8 | SAP1_RS24170 | -
guanylate kinase (GMP:ATP, irreversible) | GMP + ATP → GDP + ADP | cytoplasm | - | SAP1_RS35410 | -
guanylate kinase (GMP:dATP, irreversible) | dATP + GMP → dADP + GDP | cytoplasm | - | SAP1_RS35410 | -
deoxyadenylate kinase | dAMP + ATP ⇌ dADP + ADP | cytoplasm | 2.7.4.11, 2.7.4.13, 2.7.4.3 | SAP1_RS25610 | -
nucleoside-diphosphate kinase (ATP:dADP) | dADP + ATP ⇌ dATP + ADP | cytoplasm | 2.7.4.6 | SAP1_RS28220 | -
Nucleoside triphosphate pyrophosphorylase (datp) | H2O + dATP → dAMP + H+ + Diphosphate | cytoplasm | 3.6.1.19, 3.6.1.9 | SAP1_RS18340 | -
purine-nucleoside phosphorylase (Guanosine) | Guanosine + Phosphate ⇌ Guanine + alpha-D-Ribose 1-phosphate | cytoplasm | 2.4.2.1, 2.4.2.15 | SAP1_RS17355 | -
uracil phosphoribosyltransferase | 5-Phospho-alpha-D-ribose 1-diphosphate + Uracil → Diphosphate + UMP | cytoplasm | 2.4.2.9 | SAP1_RS35365 | -
UMP kinase | ATP + UMP ⇌ ADP + UDP | cytoplasm | 2.7.4.14, 2.7.4.22, 2.7.4.4 | SAP1_RS13710 | -
xanthine dehydrogenase | H2O + Xanthine + NAD+ → NADH + Urate + H+ | cytoplasm | 1.17.1.4 | (SAP1_RS10910 and SAP1_RS10900) or (SAP1_RS38020 and SAP1_RS08195 and SAP1_RS38025) | -
adenylate kinase | ATP + AMP ⇌ 2 ADP | cytoplasm | 2.7.4.3 | SAP1_RS25610 | -
adentylate kinase (GTP, irreversible) | GTP + AMP → ADP + GDP | cytoplasm | - | SAP1_RS25610 | -
adenylate cyclase | ATP → Diphosphate + cAMP | cytoplasm | 4.6.1.1 | SAP1_RS17295 | -
adenosine kinase | ATP + Adenosine → H+ + AMP + ADP | cytoplasm | 2.7.1.20, 2.7.1.74 | SAP1_RS31215 | -
ADPribose diphosphatase | ADPribose + H2O → AMP + 2 H+ + alpha-D-Ribose 5-phosphate | cytoplasm | 3.6.1.13 | SAP1_RS33535 | -
Cytosine deaminase | H2O + H+ + Cytosine → Uracil + Ammonium | cytoplasm | 3.5.4.1 | SAP1_RS25360 | -
cytidine deaminase | Cytidine + H+ + H2O → Uridine + Ammonium | cytoplasm | 3.5.4.5 | SAP1_RS17470 | -
cytidylate kinase (CMP) | CMP + ATP ⇌ CDP + ADP | cytoplasm | 2.7.4.14, 2.7.4.25 | SAP1_RS33625 | -
nucleoside-diphosphate kinase (ATP:CDP) | CDP + ATP ⇌ CTP + ADP | cytoplasm | 2.7.4.6 | SAP1_RS28220 | -
dCTP deaminase | H+ + H2O + CTP → UTP + Ammonium | cytoplasm | 3.5.4.13 | SAP1_RS23140 | -
nucleoside-diphosphate kinase (ATP:UDP) | UDP + ATP ⇌ UTP + ADP | cytoplasm | 2.7.4.6 | SAP1_RS28220 | -
Nucleoside triphosphate pyrophosphorylase (utp) | UTP + H2O → UMP + Diphosphate + H+ | cytoplasm | 3.6.1.8, 3.6.1.9 | SAP1_RS18340 | -
nucleoside-triphosphatase (CTP) | H2O + CTP → Phosphate + H+ + CDP | cytoplasm | 3.6.1.15, 3.6.1.5 | SAP1_RS10995 | -
ribonucleoside-diphosphate reductase (CDP) | CDP + Reduced thioredoxin → H2O + Oxidized thioredoxin + dCDP | cytoplasm | 1.17.4.1 | (SAP1_RS15770 and SAP1_RS15765) or (SAP1_RS37830 and SAP1_RS12875) or SAP1_RS22335 or SAP1_RS14660 or SAP1_RS22335 or SAP1_RS14660 | -
cytidylate kinase (dCMP) | ATP + dCMP ⇌ dCDP + ADP | cytoplasm | 2.7.4.13, 2.7.4.14, 2.7.4.25 | SAP1_RS33625 | -
nucleoside-diphosphate kinase (ATP:dCDP) | ATP + dCDP ⇌ dCTP + ADP | cytoplasm | 2.7.4.6 | SAP1_RS28220 | -
dCTP deaminase | H2O + dCTP + H+ → Ammonium + dUTP | cytoplasm | 3.5.4.13 | SAP1_RS23140 | -
dUTP diphosphatase | H2O + dUTP → dUMP + Diphosphate + H+ | cytoplasm | 3.6.1.-, 3.6.1.23, 3.6.1.9 | SAP1_RS12565 | -
thymidylate synthase (Flavin-dependent) | dUMP + 5,10-Methylenetetrahydrofolate + Reduced FMN → FMN + dTMP + 5,6,7,8-Tetrahydrofolate | cytoplasm | 2.1.1.45 | SAP1_RS13175 | -
dTMP kinase | ATP + dTMP ⇌ ADP + dTDP | cytoplasm | 2.7.4.12, 2.7.4.13, 2.7.4.9 | - | -
nucleoside-diphosphate kinase (ATP:dTDP) | ATP + dTDP ⇌ dTTP + ADP | cytoplasm | 2.7.4.6 | SAP1_RS28220 | -
Nucleoside triphosphate pyrophosphorylase (dttp) | H2O + dTTP → dTMP + Diphosphate + H+ | cytoplasm | 3.6.1.19, 3.6.1.9 | SAP1_RS18340 | -
nucleoside-diphosphate kinase (ATP:dUDP) | ATP + dUDP ⇌ dUTP + ADP | cytoplasm | 2.7.4.6 | SAP1_RS28220 | -
Nucleoside triphosphate pyrophosphorylase (dctp) | H2O + dCTP → dCMP + H+ + Diphosphate | cytoplasm | 3.6.1.12, 3.6.1.65, 3.6.1.9 | SAP1_RS18340 | -
ribonucleoside-diphosphate reductase (CDP) (mycothiol) | CDP + 2 mycothiol (reduced) → H2O + mycothiol (oxidized - dimer) + dCDP | cytoplasm | - | (SAP1_RS15770 and SAP1_RS15765) or SAP1_RS12875 | -
Nucleoside triphosphate pyrophosphorylase (ctp) | H2O + CTP → Diphosphate + CMP + H+ | cytoplasm | 3.6.1.65, 3.6.1.8, 3.6.1.9 | SAP1_RS18340 | -
Deoxyadenosine deaminase | Deoxyadenosine + H2O + H+ → Deoxyinosine + Ammonium | cytoplasm | 3.5.4.4 | SAP1_RS13560 or SAP1_RS25405 or SAP1_RS28860 or SAP1_RS17435 or SAP1_RS06345 or SAP1_RS17435 or SAP1_RS06345 | -
deoxycytidine deaminase | H2O + H+ + Deoxycytidine → Deoxyuridine + Ammonium | cytoplasm | 3.5.4.5 | SAP1_RS17470 | -
deoxyuridine kinase (ATP:Deoxyuridine) | ATP + Deoxyuridine → H+ + ADP + dUMP | cytoplasm | 2.7.1.145, 2.7.1.21 | SAP1_RS12640 | -
guanylate cyclase | GTP → 3',5'-Cyclic GMP + Diphosphate | cytoplasm | 4.6.1.1, 4.6.1.2 | SAP1_RS17295 | -
nucleoside-diphosphate kinase (ATP:GDP) | ATP + GDP ⇌ GTP + ADP | cytoplasm | 2.7.4.6 | SAP1_RS28220 | -
nicotinate-nucleotide adenylyltransferase | H+ + Nicotinate D-ribonucleotide + ATP → Deamino-NAD+ + Diphosphate | cytoplasm | - | SAP1_RS28345 | -
5'-nucleotidase (XMP) | H2O + Xanthosine 5'-phosphate → Xanthosine + Phosphate | extracellular | - | SAP1_RS20990 | -
5'-nucleotidase (IMP) | H2O + IMP → Phosphate + Inosine | extracellular | - | SAP1_RS20990 | -
5'-nucleotidase (dIMP) | dIMP + H2O → Phosphate + Deoxyinosine | extracellular | - | SAP1_RS20990 | -
5'-nucleotidase (dUMP) | dUMP + H2O → Phosphate + Deoxyuridine | extracellular | - | SAP1_RS20990 | -
5'-nucleotidase (UMP) | H2O + UMP → Phosphate + Uridine | extracellular | 3.1.3.5 | SAP1_RS20990 | -
5'-nucleotidase (dCMP) | H2O + dCMP → Deoxycytidine + Phosphate | extracellular | - | SAP1_RS20990 | -
5'-nucleotidase (CMP) | H2O + CMP → Cytidine + Phosphate | extracellular | 3.1.3.5, 3.1.3.91 | SAP1_RS20990 | -
5'-nucleotidase (dTMP) | H2O + dTMP → Thymidine + Phosphate | extracellular | - | SAP1_RS20990 | -
5'-nucleotidase (dAMP) | H2O + dAMP → Phosphate + Deoxyadenosine | extracellular | - | SAP1_RS20990 | -
5'-nucleotidase (AMP) | H2O + AMP → Adenosine + Phosphate | extracellular | 3.1.3.5 | SAP1_RS20990 | -
5'-nucleotidase (dGMP) | dGMP + H2O → Phosphate + Deoxyguanosine | extracellular | - | SAP1_RS20990 | -
5'-nucleotidase (GMP) | GMP + H2O → Guanosine + Phosphate | extracellular | 3.1.3.5 | SAP1_RS20990 | -
nucleoside-triphosphatase (ATP) | H2O + ATP → H+ + ADP + Phosphate | cytoplasm | 3.6.1.15, 3.6.1.3, 3.6.1.5 | SAP1_RS10995 | -
nucleoside-triphosphatase (GTP) | H2O + GTP → H+ + GDP + Phosphate | cytoplasm | 3.6.1.15, 3.6.1.5, 3.6.5.1 | SAP1_RS10995 | -
Nucleoside triphosphate pyrophosphorylase (ditp) | H2O + dITP → dIMP + Diphosphate + H+ | cytoplasm | 3.6.1.-, 3.6.1.66 | SAP1_RS26755 | -
Nucleoside triphosphate pyrophosphorylase (xtp) | XTP + H2O → Xanthosine 5'-phosphate + Diphosphate + H+ | cytoplasm | 3.6.1.-, 3.6.1.66 | SAP1_RS26755 | -
Nucleoside triphosphate pyrophosphorylase (gtp) | H2O + GTP → H+ + Diphosphate + GMP | cytoplasm | 3.6.1.-, 3.6.1.8, 3.6.1.9 | SAP1_RS18340 | -
Nucleoside triphosphate pyrophosphorylase (atp) | ATP + H2O → Diphosphate + H+ + AMP | cytoplasm | 3.6.1.8, 3.6.1.9 | SAP1_RS18340 | -
Nucleoside triphosphate tripolyhydrolase | GTP + H2O → Inorganic triphosphate + Guanosine | cytoplasm | - | SAP1_RS29350 | -
adenylate kinase (Inorganic triphosphate, irreversible) | Inorganic triphosphate + AMP → Diphosphate + ADP | cytoplasm | - | SAP1_RS25610 | -
ribonucleoside-diphosphate reductase (ADP) | ADP + Reduced thioredoxin → H2O + dADP + Oxidized thioredoxin | cytoplasm | 1.17.4.1 | (SAP1_RS15770 and SAP1_RS15765) or (SAP1_RS37830 and SAP1_RS12875) or SAP1_RS22335 or SAP1_RS14660 or SAP1_RS22335 or SAP1_RS14660 | -
ribonucleoside-diphosphate reductase (ADP) (mycothiol) | ADP + 2 mycothiol (reduced) → H2O + dADP + mycothiol (oxidized - dimer) | cytoplasm | - | (SAP1_RS15770 and SAP1_RS15765) or SAP1_RS12875 | -
ribonucleoside-diphosphate reductase (GDP) | Reduced thioredoxin + GDP → H2O + Oxidized thioredoxin + dGDP | cytoplasm | 1.17.4.1 | (SAP1_RS15770 and SAP1_RS15765) or (SAP1_RS37830 and SAP1_RS12875) or SAP1_RS22335 or SAP1_RS14660 or SAP1_RS22335 or SAP1_RS14660 | -
deoxyguanylate kinase (dGMP:ATP) | ATP + dGMP ⇌ ADP + dGDP | cytoplasm | 2.7.4.12, 2.7.4.13, 2.7.4.8 | SAP1_RS35410 | -
nucleoside-diphosphate kinase (ATP:dGDP) | dGDP + ATP ⇌ ADP + dGTP | cytoplasm | 2.7.4.6 | SAP1_RS28220 | -
Nucleoside triphosphate pyrophosphorylase (dgtp) | dGTP + H2O → dGMP + Diphosphate + H+ | cytoplasm | 3.6.1.-, 3.6.1.19, 3.6.1.9 | SAP1_RS18340 | -
Nucleoside triphosphate tripolyhydrolase | H2O + dGTP → Inorganic triphosphate + Deoxyguanosine | cytoplasm | 3.1.5.1 | SAP1_RS29350 | -
ribonucleoside-diphosphate reductase (GDP) (mycothiol) | 2 mycothiol (reduced) + GDP → dGDP + mycothiol (oxidized - dimer) + H2O | cytoplasm | - | (SAP1_RS15770 and SAP1_RS15765) or SAP1_RS12875 | -
ribonucleoside-diphosphate reductase (UDP) | Reduced thioredoxin + UDP → dUDP + Oxidized thioredoxin + H2O | cytoplasm | 1.17.4.1 | (SAP1_RS15770 and SAP1_RS15765) or (SAP1_RS37830 and SAP1_RS12875) or SAP1_RS22335 or SAP1_RS14660 or SAP1_RS22335 or SAP1_RS14660 | -
ribonucleoside-diphosphate reductase (UDP) (mycothiol) | UDP + 2 mycothiol (reduced) → dUDP + H2O + mycothiol (oxidized - dimer) | cytoplasm | - | (SAP1_RS15770 and SAP1_RS15765) or SAP1_RS12875 | -
thymidine kinase (ATP:thymidine) | ATP + Thymidine → ADP + dTMP + H+ | cytoplasm | 2.7.1.145, 2.7.1.21 | SAP1_RS12640 | -
adentylate kinase (ITP, irreversible) | ITP + AMP → IDP + ADP | cytoplasm | - | SAP1_RS25610 | -
nucleoside-diphosphate kinase (ATP:IDP) | IDP + ATP ⇌ ADP + ITP | cytoplasm | 2.7.4.6 | SAP1_RS28220 | -
nucleoside-triphosphatase (ITP) | H2O + ITP → IDP + Phosphate + H+ | cytoplasm | 3.6.1, 3.6.1.5 | SAP1_RS10995 | -
Nucleoside triphosphate pyrophosphorylase (itp) | H2O + ITP → Diphosphate + H+ + IMP | cytoplasm | 3.6.1.-, 3.6.1.8, 3.6.1.9 | SAP1_RS26755 | -

Genes: SAP1_RS32075, SAP1_RS13560, SAP1_RS25405, SAP1_RS28860, SAP1_RS17435, SAP1_RS06345, SAP1_RS25610, SAP1_RS17295, SAP1_RS31215, SAP1_RS33535, SAP1_RS35245, SAP1_RS25360, SAP1_RS17470, SAP1_RS33625, SAP1_RS23140, SAP1_RS35410, SAP1_RS12640, SAP1_RS17465, SAP1_RS12565, SAP1_RS24170, SAP1_RS10910, SAP1_RS10900, SAP1_RS08200, SAP1_RS38015, SAP1_RS38020, SAP1_RS08195, SAP1_RS38025, SAP1_RS03090, SAP1_RS28220, SAP1_RS28345, SAP1_RS20990, SAP1_RS10995, SAP1_RS18340, SAP1_RS26755, SAP1_RS29350, SAP1_RS17355, SAP1_RS15770, SAP1_RS15765, SAP1_RS37830, SAP1_RS12875, SAP1_RS22335, SAP1_RS14660, SAP1_RS13175, SAP1_RS13710, SAP1_RS35365